Path2Models BMID000000140664: Tryptophan metabolism
Organism: Thermoproteus tenax (strain ATCC 35583 / NBRC 100435 / JCM 9277 / Kra 1)
4 reactions and 9 genes.
The model assigns no subsystems; reactions are grouped by the KEGG pathway of their KEGG reaction, so a group may be only a fragment of its pathway. Arrows are two-way because the pipeline did not curate directions.

reaction | equation | compartment | EC | gene rule | PMID
MNXR341_i: Acetyl-CoA:acetyl-CoA C-acetyltransferase | CoA + acetoacetyl-CoA(4-) <=> 2 acetyl-CoA(4-) | intracellular | 2.3.1.16, 2.3.1.9 | TTX_RS02755 [TTX_0566] or TTX_RS02760 [TTX_0567] or TTX_RS04280 [TTX_0886] or TTX_RS04930 [TTX_1023] or TTX_RS04960 [TTX_1029] or TTX_RS05360 [TTX_1111] | -
MNXR1863_i: (S)-3-Hydroxybutanoyl-CoA hydro-lyase | H2O + crotonoyl-CoA(4-) <=> (S)-3-hydroxybutanoyl-CoA(4-) | intracellular | 4.2.1.-, 4.2.1.116, 4.2.1.17, 4.2.1.55 | TTX_RS04955 [TTX_1028] | -
MNXR2899_i: (S)-3-Hydroxybutanoyl-CoA:NAD+ oxidoreductase | H(+) + NADH(2-) + acetoacetyl-CoA(4-) <=> (S)-3-hydroxybutanoyl-CoA(4-) + NAD(+) | intracellular | 1.1.1.157, 1.1.1.211, 1.1.1.35 | TTX_RS04955 [TTX_1028] | -
MNXR55042_i: Indole-3-acetamide amidohydrolase | H2O + indole-3-acetamide <=> NH4(+) + indole-3-acetate | intracellular | 3.5.1.4 | MetaCyc_GJSY_337_MONOMER or MetaCyc_GJSY_1494_MONOMER | -

Genes: TTX_RS02755, TTX_RS02760, TTX_RS04280, TTX_RS04930, TTX_RS04960, TTX_RS05360, TTX_RS04955, MetaCyc_GJSY_337_MONOMER, MetaCyc_GJSY_1494_MONOMER